KBase model GCF_000233435.1: Cofactor and Prosthetic Group Biosynthesis
Organism: Blattabacterium sp. (Mastotermes darwiniensis) str. MADAR
3 reactions and 1 gene.
The model file names no subsystems; reactions are grouped by the subsystem or pathway that their identifiers have in BiGG, VMH, KEGG or MetaCyc, so a group may be only a fragment of its pathway.

reaction | equation | compartment | EC | gene rule | PMID
rxn09310_c0: thiazole phosphate synthesis | ATP + L-Tyrosine + L-Cysteine + 1-deoxy-D-xylulose5-phosphate => H2O + CO2 + PPi + AMP + L-Alanine + 2 H+ + 4-Methyl-5--2-phosphoethyl-thiazole + 4-Hydroxy-benzylalcohol | cytosol | - | MADAR_RS02265 | -
rxn10094_c0: S-adenosylmethione:2-demethylmenaquinone methyltransferase | S-Adenosyl-L-methionine + 2-Demethylmenaquinone 8 => S-Adenosyl-homocysteine + H+ + Menaquinone 8 | cytosol | - | - | -
rxn05293_c0: 2C-methyl-D-erythritol 2,4 cyclodiphosphate dehydratase | NADH + H+ + 2-C-methyl-D-erythritol2-4-cyclodiphosphate => H2O + NAD + 1-Hydroxy-2-methyl-2-butenyl 4-diphosphate | cytosol | - | - | -